A KEGG organism pathway
Organism: Methanosarcina mazei Go1 (Prokaryotes > Archaea > Methanobacteriota > Methanosarcina)
Genes are placed on KEGG's reference pathway by orthology. The organism may not use every step.

Reaction sequence 1
1) Pyruvate => (S)-2-Acetolactate. (S)-2-Acetolactate + CO2 <=> 2 Pyruvate (R00226, EC 2.2.1.6). Catalysed by acetolactate synthase I/II/III large subunit: MM_2340, MM_2841, MM_0670; acetolactate synthase I/III small subunit: MM_0669.
2) (S)-2-Acetolactate <=> 3-Hydroxy-3-methyl-2-oxobutanoic acid (R05071, EC 1.1.1.86). Catalysed by ketol-acid reductoisomerase: MM_0668.
3) 3-Hydroxy-3-methyl-2-oxobutanoic acid <=> (R)-2,3-Dihydroxy-3-methylbutanoate. (R)-2,3-Dihydroxy-3-methylbutanoate + NADP+ <=> 3-Hydroxy-3-methyl-2-oxobutanoic acid + NADPH + H+ (R04440, EC 1.1.1.86). Catalysed by ketol-acid reductoisomerase: MM_0668.
Alternative to steps 2-3: (S)-2-Acetolactate => (R)-2,3-Dihydroxy-3-methylbutanoate. (R)-2,3-Dihydroxy-3-methylbutanoate + NADP+ <=> (S)-2-Acetolactate + NADPH + H+ (R04439, EC 1.1.1.86). Catalysed by ketol-acid reductoisomerase: MM_0668.
4) (R)-2,3-Dihydroxy-3-methylbutanoate => 3-Methyl-2-oxobutanoic acid. (R)-2,3-Dihydroxy-3-methylbutanoate <=> 3-Methyl-2-oxobutanoic acid + H2O (R04441, EC 4.2.1.9). Catalysed by dihydroxy-acid dehydratase: MM_0259.
5) 3-Methyl-2-oxobutanoic acid => L-Valine. L-Valine + 2-Oxoglutarate <=> 3-Methyl-2-oxobutanoic acid + L-Glutamate (R01214, EC 2.6.1.42). Catalysed by branched-chain amino acid aminotransferase: MM_1045.
6) New starting compound: 2-Oxobutanoate => (S)-2-Aceto-2-hydroxybutanoate. Pyruvate + 2-Oxobutanoate <=> (S)-2-Aceto-2-hydroxybutanoate + CO2 (R08648, EC 2.2.1.6). Catalysed by acetolactate synthase I/II/III large subunit: MM_2340, MM_2841, MM_0670; acetolactate synthase I/III small subunit: MM_0669.
7) (S)-2-Aceto-2-hydroxybutanoate <=> (R)-3-Hydroxy-3-methyl-2-oxopentanoate (R05069, EC 1.1.1.86). Catalysed by ketol-acid reductoisomerase: MM_0668.
8) (R)-3-Hydroxy-3-methyl-2-oxopentanoate <=> (R)-2,3-Dihydroxy-3-methylpentanoate. (R)-2,3-Dihydroxy-3-methylpentanoate + NADP+ <=> (R)-3-Hydroxy-3-methyl-2-oxopentanoate + NADPH + H+ (R05068, EC 1.1.1.86). Catalysed by ketol-acid reductoisomerase: MM_0668.
9) (R)-2,3-Dihydroxy-3-methylpentanoate => (S)-3-Methyl-2-oxopentanoic acid. (R)-2,3-Dihydroxy-3-methylpentanoate <=> (S)-3-Methyl-2-oxopentanoic acid + H2O (R05070, EC 4.2.1.9). Catalysed by dihydroxy-acid dehydratase: MM_0259.
10) (S)-3-Methyl-2-oxopentanoic acid => L-Isoleucine. L-Isoleucine + 2-Oxoglutarate <=> (S)-3-Methyl-2-oxopentanoic acid + L-Glutamate (R02199, EC 2.6.1.42). Catalysed by branched-chain amino acid aminotransferase: MM_1045.

Reaction sequence 2
1) Pyruvate => (R)-2-Methylmalate. Acetyl-CoA + Pyruvate + H2O <=> (R)-2-Methylmalate + CoA (R07399, EC 2.3.3.21). Catalysed by (R)-citramalate synthase: MM_0671.
2) (R)-2-Methylmalate => 2-Methylmaleate. (R)-2-Methylmalate <=> 2-Methylmaleate + H2O (R03896, EC 4.2.1.35). Catalysed by 3-isopropylmalate/(R)-2-methylmalate dehydratase large subunit: MM_2373; 3-isopropylmalate/(R)-2-methylmalate dehydratase small subunit: MM_1490.
3) 2-Methylmaleate => D-erythro-3-Methylmalate. 2-Methylmaleate + H2O <=> D-erythro-3-Methylmalate (R03898, EC 4.2.1.35). Catalysed by 3-isopropylmalate/(R)-2-methylmalate dehydratase large subunit: MM_2373; 3-isopropylmalate/(R)-2-methylmalate dehydratase small subunit: MM_1490.
4) D-erythro-3-Methylmalate => 2-Oxobutanoate. 2-Oxobutanoate + CO2 + NADH + H+ <=> D-erythro-3-Methylmalate + NAD+ (R00994, EC 1.1.1.85). Catalysed by 3-isopropylmalate dehydrogenase: MM_1489.

Reaction sequence 3
1) 3-Methyl-2-oxobutanoic acid + Acetyl-CoA => alpha-Isopropylmalate. alpha-Isopropylmalate + CoA <=> Acetyl-CoA + 3-Methyl-2-oxobutanoic acid + H2O (R01213, EC 2.3.3.13). Catalysed by 2-isopropylmalate synthase: MM_1284.
2) alpha-Isopropylmalate <=> (2R,3S)-3-Isopropylmalate. alpha-Isopropylmalate <=> 2-Isopropylmaleate + H2O (R03968, EC 4.2.1.33). Catalysed by 3-isopropylmalate/(R)-2-methylmalate dehydratase large subunit: MM_2373; 3-isopropylmalate/(R)-2-methylmalate dehydratase small subunit: MM_1490. Then: (2R,3S)-3-Isopropylmalate <=> 2-Isopropylmaleate + H2O (R04001, EC 4.2.1.33). Catalysed by 3-isopropylmalate/(R)-2-methylmalate dehydratase large subunit: MM_2373; 3-isopropylmalate/(R)-2-methylmalate dehydratase small subunit: MM_1490.
3) (2R,3S)-3-Isopropylmalate => 4-Methyl-2-oxopentanoate. (2R,3S)-3-Isopropylmalate + NAD+ <=> (2S)-2-Isopropyl-3-oxosuccinate + NADH + H+ (R04426, EC 1.1.1.85). Catalysed by 3-isopropylmalate dehydrogenase: MM_1489. Then: 4-Methyl-2-oxopentanoate + CO2 <=> (2S)-2-Isopropyl-3-oxosuccinate (R01652). Non-enzymatic.

Further reactions
L-Leucine <=> 4-Methyl-2-oxopentanoate. L-Leucine + 2-Oxoglutarate <=> 4-Methyl-2-oxopentanoate + L-Glutamate (R01090, EC 2.6.1.42). Catalysed by branched-chain amino acid aminotransferase: MM_1045.

This pathway is Valine, leucine and isoleucine biosynthesis - Methanosarcina mazei Go1.
KEGG pathway mma00290
Class: Metabolism > Amino acid metabolism

Modules complete in this genome
Valine/isoleucine biosynthesis, pyruvate => valine / 2-oxobutanoate => isoleucine (M00019)
Isoleucine biosynthesis, pyruvate => 2-oxobutanoate (M00535)
Leucine biosynthesis, 2-oxoisovalerate => 2-oxoisocaproate (M00432)
